Sulfur metabolism in Isosphaera pallida ATCC 43644
Subsystem of KBase model GCF_000186345.1, a genome-scale metabolic model of Isosphaera pallida ATCC 43644. It holds 3 reactions and 1 gene.
The model file names no subsystems; reactions are grouped by the subsystem or pathway that their identifiers have in BiGG, VMH, KEGG or MetaCyc, so a group may be only a fragment of its pathway.

1. AMP,sulfite:thioredoxin-disulfide oxidoreductase(adenosine-5'-phosphosulfate-forming) (rxn05256_c0), EC 1.8.4.10
   APS + trdrd -> AMP + H+ + Sulfite + trdox  (cytosol)
   Genes: ISOP_RS04445

2. adenosine 3',5'-bisphosphate,sulfite:oxidized-thioredoxin oxidoreductase (3'-phosphoadenosine-5'-phosphosulfate -forming) (rxn05239_c0), EC 1.8.4.8
   3-phosphoadenylylsulfate + trdrd -> Adenosine 3-5-bisphosphate + H+ + Sulfite + trdox  (cytosol)
   Genes: ISOP_RS04445

3. L-homocysteine hydrogen-sulfide-lyase (deaminating; 2-oxobutanoate-forming) (rxn00949_c0), EC 4.4.1.2
   NH3 + H+ + 2-Oxobutyrate + H2S -> H2O + Homocysteine  (cytosol)